Arginine and proline metabolism in Eubacterium ventriosum
Subsystem of 39496.0 (lanl/friendlyNets), a genome-scale metabolic model of Eubacterium ventriosum. It holds 12 reactions and 12 genes.
The model file names no subsystems; reactions are grouped by the subsystem or pathway that their identifiers have in BiGG, VMH, KEGG or MetaCyc, so a group may be only a fragment of its pathway.

reaction | equation | compartment | EC | gene rule | PMID
rxn01637_c0: N2-Acetyl-L-ornithine:2-oxoglutarate aminotransferase | 2-Oxoglutarate + N-Acetylornithine <-> 2-Acetamido-5-oxopentanoate + L-Glutamate | cytosol | 2.6.1.11 | NQ558_RS11605 | -
rxn00179_c0: ATP:L-glutamate 5-phosphotransferase | L-Glutamate + ATP -> L-Glutamyl 5-phosphate + ADP | cytosol | 2.7.2.11 | proB | -
rxn02373_c0: L-glutamate-5-semialdehyde:NADP+ 5-oxidoreductase (phosphorylating) | NADPH + H+ + L-Glutamyl 5-phosphate -> L-Glutamate5-semialdehyde + NADP + Phosphate | cytosol | 1.2.1.41 | NQ558_RS05875 | -
rxn02374_c0: L-glutamate 5-semialdehyde dehydratase (spontaneous) | L-Glutamate5-semialdehyde -> H2O + H+ + 1-Pyrroline-5-carboxylate | cytosol | - | - | -
rxn00931_c0: L-Proline:NADP+ 5-oxidoreductase | NADP + L-Proline <-> 1-Pyrroline-5-carboxylate + NADPH + 2 H+ | cytosol | 1.5.1.2 | proC | -
rxn00929_c0: L-Proline:NAD+ 5-oxidoreductase | NAD + L-Proline <-> NADH + 2 H+ + 1-Pyrroline-5-carboxylate | cytosol | 1.5.1.2 | proC | -
rxn00192_c0: Acetyl-CoA:L-glutamate N-acetyltransferase | Acetyl-CoA + L-Glutamate -> N-Acetyl-L-glutamate + CoA + H+ | cytosol | 2.3.1.1 | argJ or NQ558_RS11680 or NQ558_RS07110 or NQ558_RS04680 | -
rxn01636_c0: N2-Acetyl-L-ornithine:L-glutamate N-acetyltransferase | N-Acetylornithine + L-Glutamate <-> Ornithine + N-Acetyl-L-glutamate | cytosol | 2.3.1.35 | argJ | -
rxn01019_c0: Carbamoyl-phosphate:L-ornithine carbamoyltransferase | Ornithine + Carbamoylphosphate -> Phosphate + H+ + Citrulline | cytosol | 2.1.3.3 | argF | -
rxn01917_c0: ATP:N-acetyl-L-glutamate 5-phosphotransferase | ATP + N-Acetyl-L-glutamate <-> n-acetylglutamyl-phosphate + ADP | cytosol | 2.7.2.8 | argB | -
rxn02465_c0: N-acetyl-L-glutamate-5-semialdehyde:NADP+ 5-oxidoreductase (phosphrylating) | NADPH + H+ + n-acetylglutamyl-phosphate -> NADP + Phosphate + 2-Acetamido-5-oxopentanoate | cytosol | 1.2.1.38 | argC | -
rxn00394_c0: L-Arginine amidinohydrolase | H2O + L-Arginine -> Urea + Ornithine | cytosol | 3.5.3.1 | NQ558_RS10775 | -